# D-Amino acid metabolism - Limnohabitans sp. TEGF004
KEGG pathway limt00470
Organism: Limnohabitans sp. TEGF004 (Prokaryotes > Bacteria > Betaproteobacteria > Limnohabitans)
The steps and any description are KEGG's general ones. This genome's genes are matched to them by orthology.
Only part of this genome's gene assignments is listed here.
Class: Metabolism > Metabolism of other amino acids

Reactions:
- L-Alanine <=> D-Alanine (R00401, EC 5.1.1.1). Catalysed by alanine racemase: dadX_1 (LTEGF4_00550), dadX_2 (LTEGF4_25840).
- D-Alanine => D-Alanyl-D-alanine. ATP + 2 D-Alanine <=> ADP + Orthophosphate + D-Alanyl-D-alanine (R01150, EC 6.3.2.4). Catalysed by D-alanine-D-alanine ligase: ddl (LTEGF4_03770).
- L-Glutamate <=> D-Glutamate (R00260, EC 5.1.1.3). Catalysed by glutamate racemase: murI (LTEGF4_11780).
- D-Phenylalanine => Phenylpyruvate. D-Phenylalanine + H2O + Quinone <=> Phenylpyruvate + Ammonia + Hydroquinone (R01374, EC 1.4.5.1). Catalysed by D-amino-acid dehydrogenase: dadA (LTEGF4_10090), dadA3 (LTEGF4_17970).
- LL-2,6-Diaminoheptanedioate <=> meso-2,6-Diaminoheptanedioate (R02735, EC 5.1.1.7). Catalysed by diaminopimelate epimerase: dapF (LTEGF4_03590).
- meso-2,6-Diaminoheptanedioate => L-Lysine. meso-2,6-Diaminoheptanedioate <=> L-Lysine + CO2 (R00451, EC 4.1.1.20). Catalysed by diaminopimelate decarboxylase: lysA (LTEGF4_22620).
